SRR9206247.asm1 (Gibbons-Lab/2021_microbiome_course_data): Redox Metabolism
Organism: an organism or community that the file does not name
7 reactions and 8 genes.
The model file names no subsystems; reactions are grouped by the subsystem or pathway that their identifiers have in BiGG, VMH, KEGG or MetaCyc, so a group may be only a fragment of its pathway.

1. Aldehyde dehydrogenase  formaldehyde  NAD, EC 1.2.1.46
   Formaldehyde + H2O + NAD+ → Formate + 2 H+ + NADH  (cytosol)
   Genes: k141_154_179 or k141_190_5

2. CYTBD2
   2 H+ [cytosol] + Menaquinol 8 [cytosol] + 0.5 O2 [cytosol] → H2O [cytosol] + 2 H+ [extracellular space] + Menaquinone 8 [cytosol]
   Genes: k141_75_87

3. MYCTR
   2 Mycothiol (reduced) + NADP+ ⇌ H+ + Mycothiol (oxidized - dimer) + NADPH  (cytosol)
   Genes: k141_111_156

4. MYCTR2
   Oxidized glutathione + 2 Mycothiol (reduced) → 2 Reduced glutathione + Mycothiol (oxidized - dimer)  (cytosol)
   Genes: k141_111_156

5. Nitronate Monooxygenase
   Ethanolamine + Reduced FMN + O2 → Acetaldehyde + FMN C17H19N4O9P + Nitrite + 6 H+  (cytosol)
   Genes: k141_111_169 or k141_165_129

6. CMCBTFL
   Carboxymycobactin T (R=8 carbon, final carbon is carboxyl group) [cytosol] + Iron (Fe3+) [extracellular space] → Iron(III) chelated carboxymycobactin T (R=8 carbon, final carbon is carboxyl group) [cytosol]
   Genes: k141_107_21 and k141_107_22

7. CMCBTFU
   Iron(III) chelated carboxymycobactin T (R=8 carbon, final carbon is carboxyl group) → Carboxymycobactin T (R=8 carbon, final carbon is carboxyl group) + Iron (Fe3+) + H+  (cytosol)
   Genes: k141_107_21 and k141_107_22

Genes: k141_154_179, k141_190_5, k141_107_21, k141_107_22, k141_75_87, k141_111_156, k141_111_169, k141_165_129